Glycolysis and Gluconeogenesis in Francisella tularensis subsp. novicida U112
Subsystem of Francisella_tularensis_subsp._novicida_U112_SEED_model (yw595/SEED), a genome-scale metabolic model of Francisella tularensis subsp. novicida U112. It holds 5 reactions and 5 genes.

1. D-Glyceraldehyde-3-phosphate:NAD+ oxidoreductase(phosphorylating) (rxn00781), EC 1.2.1.13
   NAD + Phosphate + Glyceraldehyde3-phosphate <-> NADH + 1,3-Bisphospho-D-glycerate  (cytosol)
   Genes: peg.1308

2. ATP:3-phospho-D-glycerate 1-phosphotransferase (rxn01100), EC 2.7.2.3
   ATP + H+ + 3-Phosphoglycerate <-> ADP + 1,3-Bisphospho-D-glycerate  (cytosol)
   Genes: peg.1307

3. 2-Phospho-D-glycerate 2,3-phosphomutase (rxn01106), EC 5.4.2.4
   2-Phospho-D-glycerate <-> 3-Phosphoglycerate  (cytosol)
   Genes: peg.640

4. 2-Phospho-D-glycerate hydro-lyase (rxn00459), EC 4.2.1.11
   2-Phospho-D-glycerate <-> H2O + Phosphoenolpyruvate  (cytosol)
   Genes: peg.612

5. D-Fructose-1,6-bisphosphate 1-phosphohydrolase (rxn00549), EC 3.1.3.11
   H2O + D-fructose-1,6-bisphosphate -> Phosphate + H+ + D-fructose-6-phosphate  (cytosol)
   Genes: peg.302